No description (dengxiao01/model_contorl): Alternate Carbon Metabolism
Organism: Streptococcus pneumoniae R6
7 reactions and 6 genes.
The model file names no subsystems; reactions are grouped by the subsystem or pathway that their identifiers have in BiGG, VMH, KEGG or MetaCyc, so a group may be only a fragment of its pathway.

- L-fuculose <=> alpha-L-fucose in the generic compartment 1. mnxr115894 (EC 5.3.1.25, 5.3.1.3, 5.3.1.4), encoded by fucI;spr1964.
- alpha-D-glucosamine 6-phosphate + H2O <=> beta-D-fructose 6-phosphate + NH4(+) in the generic compartment 1. mnxr115917 (EC 3.5.99.6), encoded by nagB;spr1272.
- NADH + beta-D-fructose 6-phosphate + H(+) <=> NAD(+) + D-mannitol 1-phosphate in the generic compartment 1. mnxr191290 (EC 1.1.1.140, 1.1.1.17), encoded by mtlD;spr0359.
- 2-deoxy-alpha-D-ribose 1-phosphate <=> 2-deoxy-D-ribose 5-phosphate in the generic compartment 1. mnxr146101 (EC 5.4.2.7), encoded by deoB;spr0732.
- alpha-D-ribose 1-phosphate + 2 H(+) <=> alpha-D-ribose 5-phosphate in the generic compartment 1. mnxr189820 (EC 5.4.2.2, 5.4.2.7), encoded by deoB;spr0732.
- H(+) + NADPH + dihydroxyacetone phosphate <=> NADP(+) + sn-glycerol 3-phosphate in the generic compartment 1. mnxr99877 (EC 1.1.1.49, 1.1.1.8, 1.1.1.94, 1.3.1.20), encoded by gpsA;spr1902.
- H(+) + ADP + sn-glycerol 3-phosphate <=> ATP + glycerol in the generic compartment 1. mnxr100348 (EC 2.7.1.30), encoded by glpK;spr1991.